Sphingolipid metabolism in Escherichia coli Xuzhou21
Subsystem of Path2Models BMID000000142844, a genome-scale metabolic model of Escherichia coli Xuzhou21. It holds 4 reactions and 3 genes.
The model assigns no subsystems; reactions are grouped by the KEGG pathway of their KEGG reaction, so a group may be only a fragment of its pathway. Arrows are two-way because the pipeline did not curate directions.

reaction | equation | compartment | EC | gene rule | PMID
MNXR54757_i: Digalactosylceramide galactohydrolase | H2O + lactosyl-N-acylsphingosine <=> D-galactosyl-N-acylsphingosine + D-galactopyranose | intracellular | 3.2.1.22 | CDCO157_4786 | -
MNXR6417_i: Sulfatide sulfohydrolase | 2 H(+) + D-galactosyl-N-acylsphingosine + sulfate <=> galactosylceramide sulfate + H2O | intracellular | 3.1.6.1, 3.1.6.8 | CDCO157_4468 | -
MNXR59478_i: R06099 | H2O + lactosyl-N-acylsphingosine <=> beta-D-glucosyl-(1<->1)-ceramide + D-galactopyranose | intracellular | 3.2.1.23 | CDCO157_0385 | -
MNXR57570_i: UDP-galactose:beta-D-glucosyl-(1<->1)-ceramide beta-1,4-galactosyltransferase | H(+) + UDP + lactosyl-N-acylsphingosine <=> beta-D-glucosyl-(1<->1)-ceramide + UDP-alpha-D-galactose | intracellular | 2.4.1.274, 2.4.1.275 | CDCO157_0385 | -